Cofactor and Prosthetic Group Biosynthesis in an organism or community that the file does not name
Subsystem of bin5.mdl (vicru93/Community-scale-metabolic-modelling-in-AD), a genome-scale metabolic model of an organism or community that the file does not name. It holds 7 reactions and 2 genes.
The model file names no subsystems; reactions are grouped by the subsystem or pathway that their identifiers have in BiGG, VMH, KEGG or MetaCyc, so a group may be only a fragment of its pathway.

1. 1-Deoxy-D-xylulose kinase (rxn08380_c0), EC 2.7.1.-
   ATP + 1-Deoxy-D-xylulose → ADP + H+ + 1-deoxy-D-xylulose5-phosphate  (cytosol)
   Genes: f_Oscillospiraceae_g_s_.CDS.4 and f_Oscillospiraceae_g_s_.CDS.4_mRNA

2. 2-octaprenyl-6-methoxyphenol hydroxylase (anaerobic) (rxn09043_c0)
   2-Octaprenyl-6-methoxyphenol + 3 H2O + 2 ATP + NAD → 2-Octaprenyl-6-methoxy-1,4-benzoquinol + NADH + 2 ADP + 2 Phosphate + 3 H+  (cytosol)

3. 2C-methyl-D-erythritol 2,4 cyclodiphosphate dehydratase (rxn05293_c0)
   NADH + H+ + 2-C-methyl-D-erythritol2-4-cyclodiphosphate → H2O + NAD + 1-Hydroxy-2-methyl-2-butenyl 4-diphosphate  (cytosol)

4. protoporphyrinogen oxidase (anaerobic) (rxn09180_c0), EC 1.3.3.4
   ProtoporphyrinogenIX + 3 Fumarate → Protoporphyrin + 3 Succinate  (cytosol)

5. S-adenosylmethione:2-demethylmenaquinone methyltransferase (rxn10094_c0)
   S-Adenosyl-L-methionine + 2-Demethylmenaquinone 8 → S-Adenosyl-homocysteine + H+ + Menaquinone 8  (cytosol)

6. 2-Octaprenyl-3-methyl-6-methoxy-1,4-benzoquinol hydroxylase (anaerobic) (rxn09041_c0)
   2-Octaprenyl3-methyl-6-methoxy- 1,4-benzoquinol + 3 H2O + 2 ATP + NAD → NADH + 2 ADP + 2 Phosphate + 3 H+ + 2-Octaprenyl-3-methyl-5-hydroxy-6-methoxy-1,4-benzoquinol  (cytosol)

7. 2-Octaprenylphenol hydroxylase (anaerobic) (rxn09045_c0)
   2-Octaprenylphenol + 3 H2O + 2 ATP + NAD → 2-Octaprenyl-6-hydroxyphenol + NADH + 2 ADP + 2 Phosphate + 3 H+  (cytosol)

Genes: f_Oscillospiraceae_g_s_.CDS.4, f_Oscillospiraceae_g_s_.CDS.4_mRNA